MCF7_ecModel_deletions_AcCoA (SysBioChalmers/EnzymeConstrained_humanModels): Reactions with no subsystem (part 14 of 33)
Organism: Homo sapiens
8118 reactions and 1753 genes.

reaction | equation | compartment | EC | gene rule | PMID
(No11) | 2.86074e-07 prot_Q05D32 [extracellular] + pmet_HMR_6547 [cytosol] => PI pool [cytosol] + Pi [cytosol] | several | - | CTDSPL2 | -
(No11) | 2.86074e-07 prot_Q05D32 [extracellular] + pmet_HMR_6557 [cytosol] => 1-phosphatidyl-1D-myo-inositol-3,4-bisphosphate [cytosol] + Pi [cytosol] | several | - | CTDSPL2 | -
(No11) | 2.86074e-07 prot_Q05D32 [extracellular] + pmet_HMR_6591 [cytosol] => 1-phosphatidyl-1D-myo-inositol-5-phosphate [cytosol] + Pi [cytosol] | several | - | CTDSPL2 | -
draw_prot_Q06055 | 14.6371 prot_pool => prot_Q06055 | extracellular | - | ATP5MC2 | -
(No77) | pmet_HMR_6916 [mitochondria] + 1.16713e-06 prot_Q06055 [extracellular] => ATP [mitochondria] + 4 H+ [mitochondria] + H2O [mitochondria] | several | - | ATP5MC2 | -
draw_prot_Q06124 | 68.4355 prot_pool => prot_Q06124 | extracellular | - | PTPN11 | -
(No51) | pmet_HMR_7618 [cytosol] + 1.07666e-06 prot_Q06124 [extracellular] => L-tyrosine [cytosol] + Pi [cytosol] | several | - | PTPN2 | -
draw_prot_Q06136 | 36.1868 prot_pool => prot_Q06136 | extracellular | - | KDSR | -
draw_prot_Q06190 | 130.276 prot_pool => prot_Q06190 | extracellular | - | PPP2R3A | -
(No4) | pmet_HMR_9578 [cytosol] + 2.86074e-07 prot_Q06190 [extracellular] => [protein] [cytosol] + Pi [cytosol] | several | - | PPP2R3A | -
draw_prot_Q06203 | 57.3983 prot_pool => prot_Q06203 | extracellular | - | PPAT | -
draw_prot_Q06210 | 78.8056 prot_pool => prot_Q06210 | extracellular | - | GFPT1 | -
(No2) | pmet_HMR_4300 [cytosol] + 7.82473e-06 prot_Q06210 [extracellular] => glucosamine-6-phosphate [cytosol] + glutamate [cytosol] | several | - | GFPT1 | -
draw_prot_Q06278 | 147.917 prot_pool => prot_Q06278 | extracellular | - | AOX1 | -
(No3) | pmet_HMR_3759 [mitochondria] + 9.25926e-06 prot_Q06278 [extracellular] => H+ [mitochondria] + methylmalonate [mitochondria] + NADH [mitochondria] | several | - | AOX1 | -
draw_prot_Q06418 | 96.9047 prot_pool => prot_Q06418 | extracellular | - | TYRO3 | -
(No14) | pmet_HMR_7617 [cytosol] + 5.05051e-06 prot_Q06418 [extracellular] => tyrosine-phosphate [cytosol] + ADP [cytosol] | several | - | TYRO3 | -
draw_prot_Q06830 | 22.1101 prot_pool => prot_Q06830 | extracellular | - | PRDX1 | -
(No1) | pmet_HMR_4116 [cytosol] + 2.90259e-07 prot_Q06830 [extracellular] => GSSG [cytosol] + 2 H2O [cytosol] | several | - | PRDX1 | -
(No1) | 2.90259e-07 prot_Q06830 + pmet_HMR_4120 => GSSG + 2 H2O | extracellular | - | PRDX1 | -
(No1) | 2.90259e-07 prot_Q06830 [extracellular] + pmet_HMR_4121 [mitochondria] => GSSG [mitochondria] + 2 H2O [mitochondria] | several | - | PRDX1 | -
draw_prot_Q07002 | 54.1796 prot_pool => prot_Q07002 | extracellular | - | CDK18 | -
(No114) | pmet_HMR_9577 [cytosol] + 0.000992063 prot_Q07002 [extracellular] => ADP [cytosol] + phosphoprotein [cytosol] | several | - | CDK18 | -
draw_prot_Q07343 | 83.3429 prot_pool => prot_Q07343 | extracellular | - | PDE4B | -
(No10) | pmet_HMR_4014 [cytosol] + 4.14594e-05 prot_Q07343 [extracellular] => AMP [cytosol] | several | - | PDE4B | -
(No10) | 0.000233427 prot_Q07343 [extracellular] + pmet_HMR_4048 [cytosol] => GMP [cytosol] | several | - | PDE4B | -
draw_prot_Q07864 | 261.516 prot_pool => prot_Q07864 | extracellular | - | POLE | -
(No22) | pmet_HMR_7160 [cytosol] + 0.00677507 prot_Q07864 [extracellular] => DNA [cytosol] + PPi [cytosol] | several | - | POLE | -
draw_prot_Q07912 | 114.568 prot_pool => prot_Q07912 | extracellular | - | TNK2 | -
(No6) | pmet_HMR_7617 [cytosol] + 5.05051e-06 prot_Q07912 [extracellular] => tyrosine-phosphate [cytosol] + ADP [cytosol] | several | - | TNK2 | -
draw_prot_Q07973 | 58.8747 prot_pool => prot_Q07973 | extracellular | - | CYP24A1 | -
draw_prot_Q08209 | 58.6873 prot_pool => prot_Q08209 | extracellular | - | PPP3CA | -
(No35) | pmet_HMR_9578 [cytosol] + 1.63399e-06 prot_Q08209 [extracellular] => [protein] [cytosol] + Pi [cytosol] | several | - | PPP3CA | -
draw_prot_Q08211 | 140.957 prot_pool => prot_Q08211 | extracellular | - | DHX9 | -
(No78) | pmet_HMR_6916 [mitochondria] + 1.25125e-05 prot_Q08211 [extracellular] => ATP [mitochondria] + 4 H+ [mitochondria] + H2O [mitochondria] | several | - | DHX9 | -
draw_prot_Q08345 | 101.127 prot_pool => prot_Q08345 | extracellular | - | DDR1 | -
(No65) | pmet_HMR_7617 [cytosol] + 5.05051e-06 prot_Q08345 [extracellular] => tyrosine-phosphate [cytosol] + ADP [cytosol] | several | - | DDR1 | -
draw_prot_Q08426 | 79.4942 prot_pool => prot_Q08426 | extracellular | - | EHHADH | -
(No1) | 1.52877e-07 prot_Q08426 [extracellular] + pmet_HMR_2512 [peroxisome] => 3-keto-THA-CoA [peroxisome] + H+ [peroxisome] + NADH [peroxisome] | several | - | EHHADH | -
(No1) | 1.52877e-07 prot_Q08426 [extracellular] + pmet_HMR_2410 [peroxisome] => 3-oxo-all-cis-6,9,12,15,18-tetracosapentaenoyl-CoA [peroxisome] + H+ [peroxisome] + NADH [peroxisome] | several | - | EHHADH | -
(No1) | 1.52877e-07 prot_Q08426 [extracellular] + pmet_HMR_3462 [peroxisome] => trans-2-cis,cis,cis-8,11,14-eicosatetraenoyl-CoA [peroxisome] | several | - | EHHADH | -
(No1) | 1.52877e-07 prot_Q08426 [extracellular] + pmet_HMR_3464 [peroxisome] => 3-oxo-dihomo-gamma-linolenoyl-CoA [peroxisome] + H+ [peroxisome] + NADH [peroxisome] | several | - | EHHADH | -
(No1) | 1.52877e-07 prot_Q08426 [extracellular] + pmet_HMR_3468 [peroxisome] => 3-oxo-(6Z,9Z,12Z)-octadecatrienoyl-CoA [peroxisome] + H+ [peroxisome] + NADH [peroxisome] | several | - | EHHADH | -
(No1) | 1.52877e-07 prot_Q08426 [extracellular] + pmet_HMR_3472 [peroxisome] => trans,cis,cis-2,7,10-hexadecatrienoyl-CoA [peroxisome] | several | - | EHHADH | -
(No1) | 1.52877e-07 prot_Q08426 [extracellular] + pmet_HMR_3059 [peroxisome] => 3-oxohexacosanoyl-CoA [peroxisome] + H+ [peroxisome] + NADH [peroxisome] | several | - | EHHADH | -
(No1) | 1.52877e-07 prot_Q08426 [extracellular] + pmet_HMR_3064 [peroxisome] => 3-oxotetracosanoyl-CoA [peroxisome] + H+ [peroxisome] + NADH [peroxisome] | several | - | EHHADH | -
(No1) | 1.52877e-07 prot_Q08426 [extracellular] + pmet_HMR_3068 [peroxisome] => 3-oxodocosanoyl-CoA [peroxisome] + H+ [peroxisome] + NADH [peroxisome] | several | - | EHHADH | -
(No1) | 1.52877e-07 prot_Q08426 [extracellular] + pmet_HMR_3072 [peroxisome] => 3-oxoeicosanoyl-CoA [peroxisome] + H+ [peroxisome] + NADH [peroxisome] | several | - | EHHADH | -
(No1) | 1.52877e-07 prot_Q08426 [extracellular] + pmet_HMR_3076 [peroxisome] => 3-oxooctadecanoyl-CoA [peroxisome] + H+ [peroxisome] + NADH [peroxisome] | several | - | EHHADH | -
(No1) | 1.52877e-07 prot_Q08426 [extracellular] + pmet_HMR_3080 [peroxisome] => 3-oxopalmitoyl-CoA [peroxisome] + H+ [peroxisome] + NADH [peroxisome] | several | - | EHHADH | -
(No1) | 1.52877e-07 prot_Q08426 [extracellular] + pmet_HMR_3084 [peroxisome] => 3-oxotetradecanoyl-CoA [peroxisome] + H+ [peroxisome] + NADH [peroxisome] | several | - | EHHADH | -
(No1) | 1.52877e-07 prot_Q08426 [extracellular] + pmet_HMR_3088 [peroxisome] => 3-oxododecanoyl-CoA [peroxisome] + H+ [peroxisome] + NADH [peroxisome] | several | - | EHHADH | -
(No1) | 1.52877e-07 prot_Q08426 [extracellular] + pmet_HMR_3092 [peroxisome] => 3-oxodecanoyl-CoA [peroxisome] + H+ [peroxisome] + NADH [peroxisome] | several | - | EHHADH | -
(No1) | 1.52877e-07 prot_Q08426 [extracellular] + pmet_HMR_3096 [peroxisome] => 3-oxooctanoyl-CoA [peroxisome] + H+ [peroxisome] + NADH [peroxisome] | several | - | EHHADH | -
(No1) | 1.52877e-07 prot_Q08426 [extracellular] + pmet_HMR_3100 [peroxisome] => 3-oxohexanoyl-CoA [peroxisome] + H+ [peroxisome] + NADH [peroxisome] | several | - | EHHADH | -
(No1) | 1.52877e-07 prot_Q08426 [extracellular] + pmet_HMR_3104 [peroxisome] => acetoacetyl-CoA [peroxisome] + H+ [peroxisome] + NADH [peroxisome] | several | - | EHHADH | -
(No1) | 1.52877e-07 prot_Q08426 [extracellular] + pmet_HMR_3328 [peroxisome] => 3-oxo-hexacosenoyl-CoA [peroxisome] + H+ [peroxisome] + NADH [peroxisome] | several | - | EHHADH | -
(No1) | 1.52877e-07 prot_Q08426 [extracellular] + pmet_HMR_3332 [peroxisome] => 3-oxo-cis-15-tetracosaenoyl-CoA [peroxisome] + H+ [peroxisome] + NADH [peroxisome] | several | - | EHHADH | -
(No1) | 1.52877e-07 prot_Q08426 [extracellular] + pmet_HMR_3336 [peroxisome] => 3-oxo-13cis-docosenoyl-CoA [peroxisome] + H+ [peroxisome] + NADH [peroxisome] | several | - | EHHADH | -
(No1) | 1.52877e-07 prot_Q08426 [extracellular] + pmet_HMR_3340 [peroxisome] => 3-oxo-11-cis-eicosenoyl-CoA [peroxisome] + H+ [peroxisome] + NADH [peroxisome] | several | - | EHHADH | -
(No1) | 1.52877e-07 prot_Q08426 [extracellular] + pmet_HMR_3344 [peroxisome] => 3-oxooleoyl-CoA [peroxisome] + H+ [peroxisome] + NADH [peroxisome] | several | - | EHHADH | -
(No1) | 1.52877e-07 prot_Q08426 [extracellular] + pmet_HMR_3348 [peroxisome] => 3-oxo-7-hexadecenoyl-CoA [peroxisome] + H+ [peroxisome] + NADH [peroxisome] | several | - | EHHADH | -
(No1) | 1.52877e-07 prot_Q08426 [extracellular] + pmet_HMR_3352 [peroxisome] => 3-oxomyrist-5-enoyl-CoA [peroxisome] + H+ [peroxisome] + NADH [peroxisome] | several | - | EHHADH | -
(No1) | 1.52877e-07 prot_Q08426 [extracellular] + pmet_HMR_3355 [peroxisome] => (3Z)-dodecenoyl-CoA [peroxisome] | several | - | EHHADH | -
(No1) | 1.52877e-07 prot_Q08426 [extracellular] + pmet_HMR_3367 [peroxisome] => 3-oxopalmitoleoyl-CoA [peroxisome] + H+ [peroxisome] + NADH [peroxisome] | several | - | EHHADH | -
(No1) | 1.52877e-07 prot_Q08426 [extracellular] + pmet_HMR_3372 [peroxisome] => 3-oxomyrist-7-enoyl-CoA [peroxisome] + H+ [peroxisome] + NADH [peroxisome] | several | - | EHHADH | -
(No1) | 1.52877e-07 prot_Q08426 [extracellular] + pmet_HMR_3375 [peroxisome] => (5Z)-dodecenoyl-CoA [peroxisome] | several | - | EHHADH | -
(No1) | 1.52877e-07 prot_Q08426 [extracellular] + pmet_HMR_3304 [peroxisome] => 3-oxolinoleoyl-CoA [peroxisome] + H+ [peroxisome] + NADH [peroxisome] | several | - | EHHADH | -
(No1) | 1.52877e-07 prot_Q08426 [extracellular] + pmet_HMR_3309 [peroxisome] => 3-oxo-cis,cis-7,10-hexadecadienoyl-CoA [peroxisome] + H+ [peroxisome] + NADH [peroxisome] | several | - | EHHADH | -
(No1) | 1.52877e-07 prot_Q08426 [extracellular] + pmet_HMR_3314 [peroxisome] => 3-oxo-cis,cis-5,8-tetradecadienoyl-CoA [peroxisome] + H+ [peroxisome] + NADH [peroxisome] | several | - | EHHADH | -
(No1) | 1.52877e-07 prot_Q08426 [extracellular] + pmet_HMR_3316 [peroxisome] => H2O2 [peroxisome] + trans,cis-lauro-2,6-dienoyl-CoA [peroxisome] | several | - | EHHADH | -
(No1) | 1.52877e-07 prot_Q08426 [extracellular] + pmet_HMR_3319 [peroxisome] => 3-oxolaur-6-cis-enoyl-CoA [peroxisome] + H+ [peroxisome] + NADH [peroxisome] | several | - | EHHADH | -
(No1) | 1.52877e-07 prot_Q08426 [extracellular] + pmet_HMR_3323 [peroxisome] => trans-3-decenoyl-CoA [peroxisome] | several | - | EHHADH | -
(No1) | 1.52877e-07 prot_Q08426 [extracellular] + pmet_HMR_3358 [peroxisome] => 3-oxo-13-cis-eicosenoyl-CoA [peroxisome] + H+ [peroxisome] + NADH [peroxisome] | several | - | EHHADH | -
(No1) | 1.52877e-07 prot_Q08426 [extracellular] + pmet_HMR_3362 [peroxisome] => 3-oxo-11-cis-octadecenoyl-CoA [peroxisome] + H+ [peroxisome] + NADH [peroxisome] | several | - | EHHADH | -
(No6) | 1.52877e-07 prot_Q08426 [extracellular] + pmet_HMR_0030 [cytosol] => activation-ppara [nucleus] | several | - | EHHADH | -
(reversible) (No1) | 5.44662e-07 prot_Q08426 [extracellular] + pmet_HMR_3468_REV [peroxisome] => 3(S)-hydroxy-(6Z,9Z,12Z)-octadecatrienoyl-CoA [peroxisome] + NAD+ [peroxisome] | several | - | EHHADH | -
(reversible) (No1) | 1.52877e-07 prot_Q08426 [extracellular] + pmet_HMR_3355_REV [peroxisome] => (2E)-dodecenoyl-CoA [peroxisome] | several | - | EHHADH | -
(reversible) (No1) | 1.52877e-07 prot_Q08426 [extracellular] + pmet_HMR_3375_REV [peroxisome] => (2E)-dodecenoyl-CoA [peroxisome] | several | - | EHHADH | -
(reversible) (No1) | 1.52877e-07 prot_Q08426 [extracellular] + pmet_HMR_3323_REV [peroxisome] => (2E)-decenoyl-CoA [peroxisome] | several | - | EHHADH | -
draw_prot_Q08828 | 123.439 prot_pool => prot_Q08828 | extracellular | - | ADCY1 | -
(No4) | pmet_HMR_4000 [cytosol] + 8.16993e-06 prot_Q08828 [extracellular] => cAMP [cytosol] + PPi [cytosol] | several | - | ADCY1 | -
(No4) | 8.16993e-06 prot_Q08828 [extracellular] + pmet_HMR_4022 [cytosol] => cGMP [cytosol] + PPi [cytosol] | several | - | ADCY1 | -
draw_prot_Q09013 | 69.3847 prot_pool => prot_Q09013 | extracellular | - | DMPK | -
(No77) | pmet_HMR_9577 [cytosol] + 1.73611 prot_Q09013 [extracellular] => ADP [cytosol] + phosphoprotein [cytosol] | several | - | DMPK | -
draw_prot_Q10586 | 34.3488 prot_pool => prot_Q10586 | extracellular | - | DBP | -
(No2) | pmet_HMR_0744 [cytosol] + 0.00650533 prot_Q10586 [extracellular] => ADP [cytosol] + sphinganine-1-phosphate [cytosol] | several | - | DBP | -
(No2) | 0.00650533 prot_Q10586 [extracellular] + pmet_HMR_0773 [cytosol] => ADP [cytosol] + sphingosine-1-phosphate [cytosol] | several | - | DBP | -
draw_prot_Q10713 | 58.2524 prot_pool => prot_Q10713 | extracellular | - | PMPCA | -
(No18) | pmet_HMR_6545 [cytosol] + 0.000198413 prot_Q10713 [extracellular] => 1-phosphatidyl-1D-myo-inositol-3-phosphate [cytosol] + Pi [cytosol] | several | - | PMPCA | -
(No18) | 0.000198413 prot_Q10713 [extracellular] + pmet_HMR_6547 [cytosol] => PI pool [cytosol] + Pi [cytosol] | several | - | PMPCA | -
(No18) | 0.000198413 prot_Q10713 [extracellular] + pmet_HMR_6557 [cytosol] => 1-phosphatidyl-1D-myo-inositol-3,4-bisphosphate [cytosol] + Pi [cytosol] | several | - | PMPCA | -
(No18) | 0.000198413 prot_Q10713 [extracellular] + pmet_HMR_6591 [cytosol] => 1-phosphatidyl-1D-myo-inositol-5-phosphate [cytosol] + Pi [cytosol] | several | - | PMPCA | -
draw_prot_Q11201 | 39.0746 prot_pool => prot_Q11201 | extracellular | - | ST3GAL1 | -
(No1) | pmet_HMR_0817 [cytosol] + 8.68056e-06 prot_Q11201 [extracellular] => CMP [cytosol] + GM1b [cytosol] | several | - | ST3GAL1 | -
(No1) | 8.68056e-06 prot_Q11201 [extracellular] + pmet_HMR_0837 [cytosol] => CMP [cytosol] + GD1a [cytosol] | several | - | ST3GAL1 | -
(No1) | 8.68056e-06 prot_Q11201 [extracellular] + pmet_HMR_0844 [cytosol] => CMP [cytosol] + GT1b [cytosol] | several | - | ST3GAL1 | -
draw_prot_Q11206 | 38.0451 prot_pool => prot_Q11206 | extracellular | - | ST3GAL4 | -
(No2) | pmet_HMR_0817 [cytosol] + 0.00047081 prot_Q11206 [extracellular] => CMP [cytosol] + GM1b [cytosol] | several | - | ST3GAL4 | -
(No2) | 0.00047081 prot_Q11206 [extracellular] + pmet_HMR_0837 [cytosol] => CMP [cytosol] + GD1a [cytosol] | several | - | ST3GAL4 | -
(No2) | 0.00047081 prot_Q11206 [extracellular] + pmet_HMR_0844 [cytosol] => CMP [cytosol] + GT1b [cytosol] | several | - | ST3GAL4 | -
draw_prot_Q12769 | 162.12 prot_pool => prot_Q12769 | extracellular | - | NUP160 | -
(No1) | pmet_HMR_7796 [cytosol] + 7.01459e-10 prot_Q12769 [extracellular] => UTP [nucleus] | several | - | NUP160 | -
(reversible) (No1) | 7.01459e-10 prot_Q12769 [extracellular] + pmet_HMR_7796_REV [nucleus] => UTP [cytosol] | several | - | NUP160 | -
draw_prot_Q12851 | 91.5553 prot_pool => prot_Q12851 | extracellular | - | MAP4K2 | -
(No228) | pmet_HMR_9577 [cytosol] + 1.73611 prot_Q12851 [extracellular] => ADP [cytosol] + phosphoprotein [cytosol] | several | - | MAP4K2 | -
draw_prot_Q12852 | 93.2187 prot_pool => prot_Q12852 | extracellular | - | MAP3K12 | -
(No163) | pmet_HMR_9577 [cytosol] + 0.00106838 prot_Q12852 [extracellular] => ADP [cytosol] + phosphoprotein [cytosol] | several | - | MAP3K12 | -
draw_prot_Q12873 | 226.59 prot_pool => prot_Q12873 | extracellular | - | CHD3 | -
(No119) | pmet_HMR_6916 [mitochondria] + 8.16993e-06 prot_Q12873 [extracellular] => ATP [mitochondria] + 4 H+ [mitochondria] + H2O [mitochondria] | several | - | CHD3 | -
draw_prot_Q12887 | 48.9098 prot_pool => prot_Q12887 | extracellular | - | COX10 | -
(No1) | pmet_HMR_5337 [cytosol] + 2.02758e-07 prot_Q12887 [extracellular] => S-[2-carboxy-1-(1H-imidazol-4-yl)ethyl]glutathione [cytosol] | several | - | COX10 | -
(reversible) (No1) | 2.89352e-08 prot_Q12887 [extracellular] + pmet_HMR_5337_REV [cytosol] => GSH [cytosol] + urocanate [cytosol] | several | - | COX10 | -
draw_prot_Q12913 | 145.94 prot_pool => prot_Q12913 | extracellular | - | PTPRJ | -
(No38) | pmet_HMR_7618 [cytosol] + 1.07666e-06 prot_Q12913 [extracellular] => L-tyrosine [cytosol] + Pi [cytosol] | several | - | PTPRJ | -
draw_prot_Q12923 | 276.903 prot_pool => prot_Q12923 | extracellular | - | PTPN13 | -
(No45) | pmet_HMR_7618 [cytosol] + 1.07666e-06 prot_Q12923 [extracellular] => L-tyrosine [cytosol] + Pi [cytosol] | several | - | PTPN13 | -
draw_prot_Q12974 | 19.127 prot_pool => prot_Q12974 | extracellular | - | PTP4A2 | -
(No52) | pmet_HMR_7618 [cytosol] + 1.07666e-06 prot_Q12974 [extracellular] => L-tyrosine [cytosol] + Pi [cytosol] | several | - | PTPN11 | -
draw_prot_Q13011 | 35.8159 prot_pool => prot_Q13011 | extracellular | - | ECH1 | -
(No1) | pmet_HMR_3447 [mitochondria] + 5.68053e-08 prot_Q13011 [extracellular] => trans-2-cis,cis,cis-8,11,14-eicosatetraenoyl-CoA [mitochondria] | several | - | ECH1 | -
(No1) | 5.68053e-08 prot_Q13011 [extracellular] + pmet_HMR_3272 [mitochondria] => (5Z)-dodecenoyl-CoA [mitochondria] | several | - | ECH1 | -
(No1) | 5.68053e-08 prot_Q13011 [extracellular] + pmet_HMR_3239 [mitochondria] => (3Z)-dodecenoyl-CoA [mitochondria] | several | - | ECH1 | -
(No1) | 5.68053e-08 prot_Q13011 [extracellular] + pmet_HMR_3288 [mitochondria] => FADH2 [mitochondria] + trans,cis-lauro-2,6-dienoyl-CoA [mitochondria] | several | - | ECH1 | -
(reversible) (No1) | 5.68053e-08 prot_Q13011 [extracellular] + pmet_HMR_3272_REV [mitochondria] => (2E)-dodecenoyl-CoA [mitochondria] | several | - | ECH1 | -
(reversible) (No1) | 5.68053e-08 prot_Q13011 [extracellular] + pmet_HMR_3239_REV [mitochondria] => (2E)-dodecenoyl-CoA [mitochondria] | several | - | ECH1 | -
draw_prot_Q13043 | 55.6296 prot_pool => prot_Q13043 | extracellular | - | STK4 | -
(No66) | pmet_HMR_9577 [cytosol] + 1.73611 prot_Q13043 [extracellular] => ADP [cytosol] + phosphoprotein [cytosol] | several | - | STK4 | -
draw_prot_Q13057 | 62.3284 prot_pool => prot_Q13057 | extracellular | - | COASY | -
draw_prot_Q13087 | 58.2056 prot_pool => prot_Q13087 | extracellular | - | PDIA2 | -
(No22) | pmet_HMR_0030 [cytosol] + 0.0163399 prot_Q13087 [extracellular] => activation-ppara [nucleus] | several | - | PDIA2 | -
draw_prot_Q13115 | 42.9529 prot_pool => prot_Q13115 | extracellular | - | DUSP4 | -
(No25) | pmet_HMR_7618 [cytosol] + 1.07666e-06 prot_Q13115 [extracellular] => L-tyrosine [cytosol] + Pi [cytosol] | several | - | DUSP4 | -
(No26) | 1.07666e-06 prot_Q13115 [extracellular] + pmet_HMR_9578 [cytosol] => [protein] [cytosol] + Pi [cytosol] | several | - | DUSP4 | -
draw_prot_Q13123 | 65.6016 prot_pool => prot_Q13123 | extracellular | - | IK | -
(No9) | pmet_HMR_6921 [mitochondria] + 2.37417e-07 prot_Q13123 [extracellular] => 4 H+ [cytosol] + NAD+ [mitochondria] + ubiquinol [mitochondria] | several | - | IK | -
draw_prot_Q13126 | 31.2357 prot_pool => prot_Q13126 | extracellular | - | MTAP | -
draw_prot_Q13131 | 64.0088 prot_pool => prot_Q13131 | extracellular | - | PRKAA1 | -
(No139) | pmet_HMR_9577 [cytosol] + 1.73611 prot_Q13131 [extracellular] => ADP [cytosol] + phosphoprotein [cytosol] | several | - | PRKAA1 | -
draw_prot_Q13153 | 60.6463 prot_pool => prot_Q13153 | extracellular | - | PAK1 | -
(No181) | pmet_HMR_9577 [cytosol] + 1.73611 prot_Q13153 [extracellular] => ADP [cytosol] + phosphoprotein [cytosol] | several | - | PAK1 | -
draw_prot_Q13163 | 50.1113 prot_pool => prot_Q13163 | extracellular | - | MAP2K5 | -
(No34) | pmet_HMR_7617 [cytosol] + 0.00326797 prot_Q13163 [extracellular] => tyrosine-phosphate [cytosol] + ADP [cytosol] | several | - | MAP2K5 | -
(No160) | 0.00326797 prot_Q13163 [extracellular] + pmet_HMR_9577 [cytosol] => ADP [cytosol] + phosphoprotein [cytosol] | several | - | MAP2K5 | -
draw_prot_Q13164 | 88.3862 prot_pool => prot_Q13164 | extracellular | - | MAPK7 | -
(No223) | pmet_HMR_9577 [cytosol] + 0.000283447 prot_Q13164 [extracellular] => ADP [cytosol] + phosphoprotein [cytosol] | several | - | MAPK7 | -
draw_prot_Q13177 | 58.042 prot_pool => prot_Q13177 | extracellular | - | PAK2 | -
(No255) | pmet_HMR_9577 [cytosol] + 1.73611 prot_Q13177 [extracellular] => ADP [cytosol] + phosphoprotein [cytosol] | several | - | PAK2 | -
draw_prot_Q13188 | 56.3006 prot_pool => prot_Q13188 | extracellular | - | STK3 | -
(No75) | pmet_HMR_9577 [cytosol] + 1.73611 prot_Q13188 [extracellular] => ADP [cytosol] + phosphoprotein [cytosol] | several | - | STK3 | -
draw_prot_Q13202 | 65.8267 prot_pool => prot_Q13202 | extracellular | - | DUSP8 | -
(No54) | pmet_HMR_7618 [cytosol] + 1.07666e-06 prot_Q13202 [extracellular] => L-tyrosine [cytosol] + Pi [cytosol] | several | - | PTP4A3 | -
(No56) | 1.07666e-06 prot_Q13202 [extracellular] + pmet_HMR_9578 [cytosol] => [protein] [cytosol] + Pi [cytosol] | several | - | DUSP8 | -
draw_prot_Q13206 | 100.887 prot_pool => prot_Q13206 | extracellular | - | DDX10 | -
(No129) | pmet_HMR_6916 [mitochondria] + 1.25125e-05 prot_Q13206 [extracellular] => ATP [mitochondria] + 4 H+ [mitochondria] + H2O [mitochondria] | several | - | DDX10 | -
draw_prot_Q13232 | 19.0149 prot_pool => prot_Q13232 | extracellular | - | NME3 | -
(No1) | pmet_HMR_4016 [cytosol] + 5.62303e-06 prot_Q13232 [extracellular] => ATP [cytosol] + GDP [cytosol] | several | - | NME3 | -
(No1) | 5.62303e-06 prot_Q13232 [extracellular] + pmet_HMR_4018 [mitochondria] => ATP [mitochondria] + GDP [mitochondria] | several | - | NME3 | -
(No1) | 1.98413e-07 prot_Q13232 [extracellular] + pmet_HMR_4044 [cytosol] => ATP [cytosol] + dADP [cytosol] | several | - | NME3 | -
(No1) | 1.98413e-07 prot_Q13232 [extracellular] + pmet_HMR_4291 [cytosol] => ATP [cytosol] + IDP [cytosol] | several | - | NME3 | -
(No1) | 1.98413e-07 prot_Q13232 [extracellular] + pmet_HMR_4420 [mitochondria] => ATP [mitochondria] + dADP [mitochondria] | several | - | NME3 | -
(No1) | 1.98413e-07 prot_Q13232 [extracellular] + pmet_HMR_4570 [cytosol] => ATP [cytosol] + dGDP [cytosol] | several | - | NME3 | -
(No1) | 1.98413e-07 prot_Q13232 [extracellular] + pmet_HMR_4572 [mitochondria] => ATP [mitochondria] + dGDP [mitochondria] | several | - | NME3 | -
(No1) | 1.98413e-07 prot_Q13232 [extracellular] + pmet_HMR_4006 [cytosol] => ATP [cytosol] + UDP [cytosol] | several | - | NME3 | -
(No1) | 1.213e-06 prot_Q13232 [extracellular] + pmet_HMR_4028 [cytosol] => ATP [cytosol] + CDP [cytosol] | several | - | NME3 | -
(No1) | 1.213e-06 prot_Q13232 [extracellular] + pmet_HMR_4030 [mitochondria] => ATP [mitochondria] + CDP [mitochondria] | several | - | NME3 | -
(No1) | 1.98413e-07 prot_Q13232 [extracellular] + pmet_HMR_4670 [cytosol] => ATP [cytosol] + dCDP [cytosol] | several | - | NME3 | -
(No1) | 1.98413e-07 prot_Q13232 [extracellular] + pmet_HMR_4673 [cytosol] => ATP [cytosol] + dUDP [cytosol] | several | - | NME3 | -
(No1) | 1.05219e-06 prot_Q13232 [extracellular] + pmet_HMR_4675 [mitochondria] => ADP [mitochondria] + dUTP [mitochondria] | several | - | NME3 | -
(No1) | 1.98413e-07 prot_Q13232 [extracellular] + pmet_HMR_6614 [cytosol] => dATP [cytosol] + dTDP [cytosol] | several | - | NME3 | -
(No1) | 1.98413e-07 prot_Q13232 [extracellular] + pmet_HMR_6615 [mitochondria] => dATP [mitochondria] + dTDP [mitochondria] | several | - | NME3 | -
(No1) | 1.98413e-07 prot_Q13232 [extracellular] + pmet_HMR_4635 [cytosol] => ATP [cytosol] + dTDP [cytosol] | several | - | NME3 | -
(reversible) (No1) | 1.05219e-06 prot_Q13232 [extracellular] + pmet_HMR_4016_REV [cytosol] => ADP [cytosol] + GTP [cytosol] | several | - | NME3 | -
(reversible) (No1) | 1.05219e-06 prot_Q13232 [extracellular] + pmet_HMR_4018_REV [mitochondria] => ADP [mitochondria] + GTP [mitochondria] | several | - | NME3 | -
(reversible) (No1) | 1.05219e-06 prot_Q13232 [extracellular] + pmet_HMR_4044_REV [cytosol] => ADP [cytosol] + dATP [cytosol] | several | - | NME3 | -
(reversible) (No1) | 1.05219e-06 prot_Q13232 [extracellular] + pmet_HMR_4291_REV [cytosol] => ADP [cytosol] + ITP [cytosol] | several | - | NME3 | -
(reversible) (No1) | 1.05219e-06 prot_Q13232 [extracellular] + pmet_HMR_4570_REV [cytosol] => ADP [cytosol] + dGTP [cytosol] | several | - | NME3 | -
(reversible) (No1) | 1.05219e-06 prot_Q13232 [extracellular] + pmet_HMR_4006_REV [cytosol] => ADP [cytosol] + UTP [cytosol] | several | - | NME3 | -
(reversible) (No1) | 1.05219e-06 prot_Q13232 [extracellular] + pmet_HMR_4028_REV [cytosol] => ADP [cytosol] + CTP [cytosol] | several | - | NME3 | -
(reversible) (No1) | 1.05219e-06 prot_Q13232 [extracellular] + pmet_HMR_4030_REV [mitochondria] => ADP [mitochondria] + CTP [mitochondria] | several | - | NME3 | -
(reversible) (No1) | 1.05219e-06 prot_Q13232 [extracellular] + pmet_HMR_4670_REV [cytosol] => ADP [cytosol] + dCTP [cytosol] | several | - | NME3 | -
(reversible) (No1) | 1.05219e-06 prot_Q13232 [extracellular] + pmet_HMR_4673_REV [cytosol] => ADP [cytosol] + dUTP [cytosol] | several | - | NME3 | -
(reversible) (No1) | 2.08855e-05 prot_Q13232 [extracellular] + pmet_HMR_6614_REV [cytosol] => dADP [cytosol] + dTTP [cytosol] | several | - | NME3 | -
(reversible) (No1) | 2.08855e-05 prot_Q13232 [extracellular] + pmet_HMR_6615_REV [mitochondria] => dADP [mitochondria] + dTTP [mitochondria] | several | - | NME3 | -
(reversible) (No1) | 2.08855e-05 prot_Q13232 [extracellular] + pmet_HMR_4635_REV [cytosol] => ADP [cytosol] + dTTP [cytosol] | several | - | NME3 | -
draw_prot_Q13233 | 164.469 prot_pool => prot_Q13233 | extracellular | - | MAP3K1 | -
(No58) | pmet_HMR_9577 [cytosol] + 0.00106838 prot_Q13233 [extracellular] => ADP [cytosol] + phosphoprotein [cytosol] | several | - | MAP3K1 | -
draw_prot_Q13308 | 118.391 prot_pool => prot_Q13308 | extracellular | - | PTK7 | -
(No24) | pmet_HMR_7617 [cytosol] + 5.05051e-06 prot_Q13308 [extracellular] => tyrosine-phosphate [cytosol] + ADP [cytosol] | several | - | PTK7 | -
draw_prot_Q13315 | 350.684 prot_pool => prot_Q13315 | extracellular | - | ATM | -
(No182) | pmet_HMR_9577 [cytosol] + 1.73611 prot_Q13315 [extracellular] => ADP [cytosol] + phosphoprotein [cytosol] | several | - | ATM | -
draw_prot_Q13332 | 217.039 prot_pool => prot_Q13332 | extracellular | - | PTPRS | -
(No15) | pmet_HMR_7618 [cytosol] + 1.07666e-06 prot_Q13332 [extracellular] => L-tyrosine [cytosol] + Pi [cytosol] | several | - | PTPRS | -
draw_prot_Q13370 | 124.333 prot_pool => prot_Q13370 | extracellular | - | PDE3B | -
(No7) | pmet_HMR_4014 [cytosol] + 4.89908e-07 prot_Q13370 [extracellular] => AMP [cytosol] | several | - | PDE3B | -
(No7) | 4.16458e-07 prot_Q13370 [extracellular] + pmet_HMR_4048 [cytosol] => GMP [cytosol] | several | - | PDE3B | -
draw_prot_Q13418 | 51.4189 prot_pool => prot_Q13418 | extracellular | - | ILK | -
(No221) | pmet_HMR_9577 [cytosol] + 1.73611 prot_Q13418 [extracellular] => ADP [cytosol] + phosphoprotein [cytosol] | several | - | ILK | -
draw_prot_Q13423 | 113.895 prot_pool => prot_Q13423 | extracellular | - | NNT | -
draw_prot_Q13464 | 158.173 prot_pool => prot_Q13464 | extracellular | - | ROCK1 | -
(No30) | pmet_HMR_9577 [cytosol] + 1.73611 prot_Q13464 [extracellular] => ADP [cytosol] + phosphoprotein [cytosol] | several | - | ROCK1 | -
draw_prot_Q13470 | 72.4676 prot_pool => prot_Q13470 | extracellular | - | TNK1 | -
(No57) | pmet_HMR_7617 [cytosol] + 5.05051e-06 prot_Q13470 [extracellular] => tyrosine-phosphate [cytosol] + ADP [cytosol] | several | - | TNK1 | -
draw_prot_Q13488 | 92.9674 prot_pool => prot_Q13488 | extracellular | - | TCIRG1 | -
(No48) | pmet_HMR_6916 [mitochondria] + 1.16713e-06 prot_Q13488 [extracellular] => ATP [mitochondria] + 4 H+ [mitochondria] + H2O [mitochondria] | several | - | TCIRG1 | -
draw_prot_Q13496 | 69.9311 prot_pool => prot_Q13496 | extracellular | - | MTM1 | -
(No2) | pmet_HMR_6543 [cytosol] + 2.86074e-07 prot_Q13496 [extracellular] => PI pool [cytosol] + Pi [cytosol] | several | - | MTM1 | -
draw_prot_Q13510 | 44.6591 prot_pool => prot_Q13510 | extracellular | - | ASAH1 | -
(No2) | pmet_HMR_0753 [cytosol] + 3.04664e-05 prot_Q13510 [extracellular] => fatty acid-LD-SM pool [cytosol] + sphinganine [cytosol] | several | - | ASAH1 | -
(reversible) (No2) | 3.04664e-05 prot_Q13510 [extracellular] + pmet_HMR_0753_REV [cytosol] => dihydroceramide pool [cytosol] + H2O [cytosol] | several | - | ASAH1 | -
draw_prot_Q13523 | 116.986 prot_pool => prot_Q13523 | extracellular | - | PRP4K | -
(No98) | pmet_HMR_9577 [cytosol] + 1.73611 prot_Q13523 [extracellular] => ADP [cytosol] + phosphoprotein [cytosol] | several | - | PRP4K | -
draw_prot_Q13535 | 301.364 prot_pool => prot_Q13535 | extracellular | - | ATR | -
(No245) | pmet_HMR_9577 [cytosol] + 1.73611 prot_Q13535 [extracellular] => ADP [cytosol] + phosphoprotein [cytosol] | several | - | ATR | -
draw_prot_Q13546 | 75.9301 prot_pool => prot_Q13546 | extracellular | - | RIPK1 | -
(No158) | pmet_HMR_9577 [cytosol] + 1.73611 prot_Q13546 [extracellular] => ADP [cytosol] + phosphoprotein [cytosol] | several | - | RIPK1 | -
draw_prot_Q13554 | 72.6772 prot_pool => prot_Q13554 | extracellular | - | CAMK2B | -
(No20) | pmet_HMR_9577 [cytosol] + 2.80584e-05 prot_Q13554 [extracellular] => ADP [cytosol] + phosphoprotein [cytosol] | several | - | CAMK2B | -
draw_prot_Q13555 | 62.6086 prot_pool => prot_Q13555 | extracellular | - | CAMK2G | -
(No180) | pmet_HMR_9577 [cytosol] + 2.80584e-05 prot_Q13555 [extracellular] => ADP [cytosol] + phosphoprotein [cytosol] | several | - | CAMK2G | -
draw_prot_Q13564 | 60.2457 prot_pool => prot_Q13564 | extracellular | - | NAE1 | -
(No3) | pmet_HMR_3955 [cytosol] + 6.61376e-11 prot_Q13564 [extracellular] => H+ [cytosol] + HCO3- [cytosol] | several | - | NAE1 | -
(No3) | 6.61376e-11 prot_Q13564 [extracellular] + pmet_HMR_0190 [cytosol] => ADP [cytosol] + lauric acid [extracellular] + Pi [cytosol] | several | - | NAE1 | -
draw_prot_Q13572 | 45.6207 prot_pool => prot_Q13572 | extracellular | - | ITPK1 | -
draw_prot_Q13574 | 124.128 prot_pool => prot_Q13574 | extracellular | - | DGKZ | -
(No5) | pmet_HMR_0604 [cytosol] + 1.20773e-05 prot_Q13574 [extracellular] => ADP [cytosol] + phosphatidate-LD-TAG pool [cytosol] | several | - | DGKZ | -
draw_prot_Q13613 | 74.6771 prot_pool => prot_Q13613 | extracellular | - | MTMR1 | -
(No3) | pmet_HMR_6545 [cytosol] + 2.86074e-07 prot_Q13613 [extracellular] => 1-phosphatidyl-1D-myo-inositol-3-phosphate [cytosol] + Pi [cytosol] | several | - | MTMR1 | -
(No3) | 2.86074e-07 prot_Q13613 [extracellular] + pmet_HMR_6547 [cytosol] => PI pool [cytosol] + Pi [cytosol] | several | - | MTMR1 | -
(No3) | 2.86074e-07 prot_Q13613 [extracellular] + pmet_HMR_6557 [cytosol] => 1-phosphatidyl-1D-myo-inositol-3,4-bisphosphate [cytosol] + Pi [cytosol] | several | - | MTMR1 | -
(No3) | 2.86074e-07 prot_Q13613 [extracellular] + pmet_HMR_6591 [cytosol] => 1-phosphatidyl-1D-myo-inositol-5-phosphate [cytosol] + Pi [cytosol] | several | - | MTMR1 | -
draw_prot_Q13614 | 73.3805 prot_pool => prot_Q13614 | extracellular | - | MTMR2 | -
(No4) | pmet_HMR_6545 [cytosol] + 2.86074e-07 prot_Q13614 [extracellular] => 1-phosphatidyl-1D-myo-inositol-3-phosphate [cytosol] + Pi [cytosol] | several | - | MTMR2 | -
(No4) | 2.86074e-07 prot_Q13614 [extracellular] + pmet_HMR_6547 [cytosol] => PI pool [cytosol] + Pi [cytosol] | several | - | MTMR2 | -
(No4) | 2.86074e-07 prot_Q13614 [extracellular] + pmet_HMR_6557 [cytosol] => 1-phosphatidyl-1D-myo-inositol-3,4-bisphosphate [cytosol] + Pi [cytosol] | several | - | MTMR2 | -
(No4) | 2.86074e-07 prot_Q13614 [extracellular] + pmet_HMR_6591 [cytosol] => 1-phosphatidyl-1D-myo-inositol-5-phosphate [cytosol] + Pi [cytosol] | several | - | MTMR2 | -
draw_prot_Q13615 | 133.618 prot_pool => prot_Q13615 | extracellular | - | MTMR3 | -
(No12) | pmet_HMR_7618 [cytosol] + 2.86074e-07 prot_Q13615 [extracellular] => L-tyrosine [cytosol] + Pi [cytosol] | several | - | MTMR3 | -
draw_prot_Q13627 | 85.5831 prot_pool => prot_Q13627 | extracellular | - | DYRK1A | -
(No43) | pmet_HMR_7617 [cytosol] + 5.29101e-05 prot_Q13627 [extracellular] => tyrosine-phosphate [cytosol] + ADP [cytosol] | several | - | DYRK1A | -
(No196) | 5.29101e-05 prot_Q13627 [extracellular] + pmet_HMR_9577 [cytosol] => ADP [cytosol] + phosphoprotein [cytosol] | several | - | DYRK1A | -
draw_prot_Q13705 | 57.7234 prot_pool => prot_Q13705 | extracellular | - | ACVR2B | -
(No106) | pmet_HMR_9577 [cytosol] + 2.80584e-05 prot_Q13705 [extracellular] => ADP [cytosol] + phosphoprotein [cytosol] | several | - | ACVR2B | -
draw_prot_Q13825 | 35.6084 prot_pool => prot_Q13825 | extracellular | - | AUH | -
draw_prot_Q13838 | 48.9909 prot_pool => prot_Q13838 | extracellular | - | DDX39B | -
(No141) | pmet_HMR_6916 [mitochondria] + 1.25125e-05 prot_Q13838 [extracellular] => ATP [mitochondria] + 4 H+ [mitochondria] + H2O [mitochondria] | several | - | DDX39B | -
draw_prot_Q13873 | 115.2 prot_pool => prot_Q13873 | extracellular | - | BMPR2 | -
(No279) | pmet_HMR_9577 [cytosol] + 2.80584e-05 prot_Q13873 [extracellular] => ADP [cytosol] + phosphoprotein [cytosol] | several | - | BMPR2 | -
draw_prot_Q13882 | 51.8338 prot_pool => prot_Q13882 | extracellular | - | PTK6 | -
(No17) | pmet_HMR_7617 [cytosol] + 5.05051e-06 prot_Q13882 [extracellular] => tyrosine-phosphate [cytosol] + ADP [cytosol] | several | - | PTK6 | -
draw_prot_Q13907 | 26.3188 prot_pool => prot_Q13907 | extracellular | - | IDI1 | -
draw_prot_Q13946 | 55.5046 prot_pool => prot_Q13946 | extracellular | - | PDE7A | -
(No11) | pmet_HMR_4014 [cytosol] + 4.14594e-05 prot_Q13946 [extracellular] => AMP [cytosol] | several | - | PDE7A | -
(No11) | 0.000233427 prot_Q13946 [extracellular] + pmet_HMR_4048 [cytosol] => GMP [cytosol] | several | - | PDE7A | -
draw_prot_Q13976 | 76.3636 prot_pool => prot_Q13976 | extracellular | - | PRKG1 | -
(No266) | pmet_HMR_9577 [cytosol] + 0.00356125 prot_Q13976 [extracellular] => ADP [cytosol] + phosphoprotein [cytosol] | several | - | PRKG1 | -
draw_prot_Q14004 | 164.922 prot_pool => prot_Q14004 | extracellular | - | CDK13 | -
(No28) | pmet_HMR_9577 [cytosol] + 0.000992063 prot_Q14004 [extracellular] => ADP [cytosol] + phosphoprotein [cytosol] | several | - | CDK13 | -
draw_prot_Q14012 | 41.3367 prot_pool => prot_Q14012 | extracellular | - | CAMK1 | -
(No145) | pmet_HMR_9577 [cytosol] + 2.80584e-05 prot_Q14012 [extracellular] => ADP [cytosol] + phosphoprotein [cytosol] | several | - | CAMK1 | -
draw_prot_Q14061 | 6.91505 prot_pool => prot_Q14061 | extracellular | - | COX17 | -
(No9) | pmet_HMR_6914 [mitochondria] + 9.25926e-05 prot_Q14061 [extracellular] => 4 ferricytochrome C [mitochondria] + 4 H+ [cytosol] + 2 H2O [mitochondria] | several | - | COX17 | -
draw_prot_Q14181 | 65.9472 prot_pool => prot_Q14181 | extracellular | - | POLA2 | -
(No2) | pmet_HMR_7160 [cytosol] + 0.00677507 prot_Q14181 [extracellular] => DNA [cytosol] + PPi [cytosol] | several | - | POLA2 | -
draw_prot_Q14191 | 162.459 prot_pool => prot_Q14191 | extracellular | - | WRN | -
(No109) | pmet_HMR_6916 [mitochondria] + 8.16993e-06 prot_Q14191 [extracellular] => ATP [mitochondria] + 4 H+ [mitochondria] + H2O [mitochondria] | several | - | WRN | -
draw_prot_Q14240 | 46.4018 prot_pool => prot_Q14240 | extracellular | - | EIF4A2 | -
(No100) | pmet_HMR_6916 [mitochondria] + 1.25125e-05 prot_Q14240 [extracellular] => ATP [mitochondria] + 4 H+ [mitochondria] + H2O [mitochondria] | several | - | EIF4A2 | -
draw_prot_Q14289 | 115.874 prot_pool => prot_Q14289 | extracellular | - | PTK2B | -
(No28) | pmet_HMR_7617 [cytosol] + 5.05051e-06 prot_Q14289 [extracellular] => tyrosine-phosphate [cytosol] + ADP [cytosol] | several | - | PTK2B | -
draw_prot_Q14296 | 61.1043 prot_pool => prot_Q14296 | extracellular | - | FASTK | -
(No217) | pmet_HMR_9577 [cytosol] + 2.80584e-05 prot_Q14296 [extracellular] => ADP [cytosol] + phosphoprotein [cytosol] | several | - | FASTK | -
draw_prot_Q14376 | 38.2813 prot_pool => prot_Q14376 | extracellular | - | GALE | -
draw_prot_Q14534 | 63.9225 prot_pool => prot_Q14534 | extracellular | - | SQLE | -
draw_prot_Q14562 | 139.313 prot_pool => prot_Q14562 | extracellular | - | DHX8 | -
(No14) | pmet_HMR_6916 [mitochondria] + 1.25125e-05 prot_Q14562 [extracellular] => ATP [mitochondria] + 4 H+ [mitochondria] + H2O [mitochondria] | several | - | DHX8 | -
draw_prot_Q14566 | 92.8883 prot_pool => prot_Q14566 | extracellular | - | MCM6 | -
(No22) | pmet_HMR_6916 [mitochondria] + 8.16993e-06 prot_Q14566 [extracellular] => ATP [mitochondria] + 4 H+ [mitochondria] + H2O [mitochondria] | several | - | MCM6 | -
draw_prot_Q14642 | 47.819 prot_pool => prot_Q14642 | extracellular | - | INPP5A | -
(No1) | pmet_HMR_6560 [cytosol] + 9.6848e-07 prot_Q14642 [extracellular] => 1D-myo-inositol-1,4-bisphosphate [cytosol] + Pi [cytosol] | several | - | INPP5A | -
(No1) | 9.6848e-07 prot_Q14642 [extracellular] + pmet_HMR_6565 [cytosol] => 1D-myo-inositol-1,3,4-trisphosphate [cytosol] + Pi [cytosol] | several | - | INPP5A | -
draw_prot_Q14678 | 147.288 prot_pool => prot_Q14678 | extracellular | - | KANK1 | -
(No1) | pmet_HMR_4147 [mitochondria] + 3.91788e-06 prot_Q14678 [extracellular] => GDP [mitochondria] + Pi [mitochondria] + succinyl-CoA [mitochondria] | several | - | KANK1 | -
(reversible) (No1) | 1.38198e-06 prot_Q14678 [extracellular] + pmet_HMR_4147_REV [mitochondria] => CoA [mitochondria] + GTP [mitochondria] + succinate [mitochondria] | several | - | KANK1 | -